One subsystem of ecModel_batch (SysBioChalmers/EnzymeConstrained_humanModels), a genome-scale metabolic model of Homo sapiens: 14 reactions and 2 genes.

- 2 aquacob(III)alamin + NADH => 2 cob(II)alamin + H+ + 2 H2O + NAD+ in the cytosol. HMR_8613, no gene assigned.
- cob(II)alamin + SAM => SAH + Methylcobalamin in the cytosol. Methionine Synthase (EC 2.1.1.13), no gene assigned.
- cob(II)alamin + NADH => pmet_HMR_8615 in the mitochondria. (arm), encoded by MMAB or ENSG00000151611.
- pmet_HMR_8615 [mitochondria] + 0.0073099 prot_Q96EY8 [extracellular] => cob(I)alamin [mitochondria] + H+ [mitochondria] + NAD+ [mitochondria]. (No1), encoded by MMAB.
- ATP + cob(I)alamin + H+ => pmet_HMR_8616 in the mitochondria. (arm), encoded by MMAB or ENSG00000151611.
- 9.3339e-07 prot_Q96EY8 [extracellular] + pmet_HMR_8616 [mitochondria] => cobamide-coenzyme [mitochondria] + triphosphate [mitochondria]. (No1), encoded by MMAB.
- cobamide-coenzyme + triphosphate => pmet_HMR_8616_REV in the mitochondria. (reversible) (arm), encoded by MMAB or ENSG00000151611.
- 9.3339e-07 prot_Q96EY8 [extracellular] + pmet_HMR_8616_REV [mitochondria] => ATP [mitochondria] + cob(I)alamin [mitochondria] + H+ [mitochondria]. (reversible) (No1), encoded by MMAB.
- cob(I)alamin + H+ + NAD+ => pmet_HMR_8615_REV in the mitochondria. (reversible) (arm), encoded by MMAB or ENSG00000151611.
- 9.3339e-07 prot_Q96EY8 [extracellular] + pmet_HMR_8615_REV [mitochondria] => cob(II)alamin [mitochondria] + NADH [mitochondria]. (reversible) (No1), encoded by MMAB.
- 1.6633 prot_Q8IVH4 [extracellular] + pmet_HMR_8615_REV [mitochondria] => cob(II)alamin [mitochondria] + NADH [mitochondria]. (reversible) (No2), encoded by ENSG00000151611.
- 2.1204e-06 prot_Q8IVH4 [extracellular] + pmet_HMR_8616_REV [mitochondria] => ATP [mitochondria] + cob(I)alamin [mitochondria] + H+ [mitochondria]. (reversible) (No2), encoded by ENSG00000151611.
- 2.1368e-06 prot_Q8IVH4 [extracellular] + pmet_HMR_8616 [mitochondria] => cobamide-coenzyme [mitochondria] + triphosphate [mitochondria]. (No2), encoded by ENSG00000151611.
- pmet_HMR_8615 [mitochondria] + 0.23742 prot_Q8IVH4 [extracellular] => cob(I)alamin [mitochondria] + H+ [mitochondria] + NAD+ [mitochondria]. (No2), encoded by ENSG00000151611.

Genes: MMAB, ENSG00000151611

Subsystem: Vitamin B12 metabolism